Selenocompound metabolism in an organism or community that the file does not name
Subsystem of Model Exported from COBRA Toolbox (emilpaulitz/PCM), a genome-scale metabolic model of an organism or community that the file does not name. It holds 15 reactions and 11 genes.

1. Diffusion of selenate (analogously to SO4) (Tr_SeO4)
   Selenate [cytosol] ⇌ Selenate [chloroplast]

2. ATP:selenate adenylyltransferase (R04929), EC 2.7.7.4
   Adenosine 5-triphosphate + H+, proton + Selenate → Diphosphate, Pyrophosphate + Adenylyl selenate  (chloroplast)
   Genes: At4g14680 or At5g43780 or At3g22890 or At1g19920
   Note: Imported from aragem model, gpr from Uniprot

3. hydrogen selenide:NADP+ oxidoreductase (R03596), EC 1.8.1.9
   3 Nicotinamide adenine dinucleotide phosphate - reduced + 5 H+, proton + Selenite → 3 H2O, water + 3 Nicotinamide adenine dinucleotide phosphate + Hydrogen selenide  (chloroplast)
   Genes: ATIshikawa_2G40850

4. Hydrogen-sulfide:ferredoxin oxidoreductase (R03600), EC 1.8.7.1
   3 H2O, water + 6 Oxidized ferredoxin + Hydrogen selenide ⇌ 8 H+, proton + 6 Reduced ferredoxin + Selenite  (chloroplast)
   Genes: ATIshikawa_5G13380

5. L-selenocysteine selenide-lyase (L-alanine-forming) (R03599), EC 4.4.1.16
   Nicotinamide adenine dinucleotide - reduced + H+, proton + L-Selenocysteine ⇌ Nicotinamide adenine dinucleotide + L-Alanine + Hydrogen selenide  (chloroplast)
   Genes: ATIshikawa_1G17380

6. O3-Acetyl-L-serine acetate-lyase (adding hydrogen sulfide) (R03601), EC 2.5.1.47
   O-Acetyl-L-serine + Hydrogen selenide → Acetate + H+, proton + L-Selenocysteine  (chloroplast)
   Genes: ATIshikawa_2G42930

7. S-adenosyl-L-methionine:thiol S-methyltransferase (R04931), EC 2.1.1.9
   S-Adenosylmethionine + L-Selenocysteine ⇌ Adenosylhomocysteine + H+, proton + Se-Methyl-L-selenocysteine  (chloroplast)
   Genes: Q4VNK0

8. S-adenosyl-L-methionine:methaneselenol Se-methyltransferase (R09369), EC 2.1.1.-
   S-Adenosylmethionine + Methaneselenol ⇌ Adenosylhomocysteine + H+, proton + Dimethyl selenide  (chloroplast)

9. Se-methyl-L-selenocysteine methaneselenol-lyase (deaminating; pyruvate-forming) (R09366), EC 4.4.1.1, 4.4.1.13
   H2O, water + Se-Methyl-L-selenocysteine → Ammonia + Pyruvate + Methaneselenol  (chloroplast)
   Genes: At3g57050

10. plant cystathionine gamma-synthase (SeCTHS_h), EC 2.5.1.48
   O-Phosphohomoserine + L-Selenocysteine → Orthophosphate + L-Selenocystathionine  (chloroplast)
   Genes: At3g01120

11. selenocystathionine L-homocysteine-lyase (deaminating) (R04941), EC 4.4.1.13
   H2O, water + L-Selenocystathionine → Ammonia + Pyruvate + Selenohomocysteine  (chloroplast)
   Genes: At3g57050

12. Transport of Selenohomocysteine (Tr_SeHcys)
   Selenohomocysteine [chloroplast] → Selenohomocysteine [cytosol]

Boundary reactions, cytosol, both ways: Selenate.

Boundary reactions, cytosol, leaves the system: Selenohomocysteine.

Boundary reactions, chloroplast, leaves the system: Dimethyl selenide.